One subsystem of AGORA2 Escherichia coli KTE185, a genome-scale metabolic model of Escherichia coli KTE185, version 2.01: 5 reactions and 4 genes.

reaction | equation | compartment | EC | gene rule | PMID
UDP-apiose:apigenin 7-O-beta-D-glucoside 2-O-beta-D-apiofuranosyltransferase | Apigenin 7-O-beta-D-glucoside + UDP-apiose <=> Apigenin 7-O-[beta-D-apiosyl-(1->2)-beta-D-glucoside] + H+ + UDP | cytosol | - | A13G_RS20210 | -
ATP:L-arabinose 1-phosphotransferase | L-arabinose + ATP <=> ADP + beta-L-Arabinose 1-phosphate | cytosol | - | WP_001683435.1 or A13G_RS01450 | -
a-galactosidase (melibiose) | H2O + Melibiose => D-Galactose + D-glucose | cytosol | 3.2.1.22 | A13G_RS02640 | -
a-galactosidase (stachyose) | H2O + Stachyose <=> D-Galactose + Raffinose | cytosol | 3.2.1.22 | A13G_RS02640 | -
Raffinose galactohydrolase | H2O + Raffinose => D-Galactose + Sucrose | cytosol | 3.2.1.22 | A13G_RS02640 | -

Subsystem: Plant polysaccharide degradation